Pathway: Carbon fixation pathways in prokaryotes - Phocaeicola dorei HS1_L_3_B_079
KEGG pathway bdh00720
Organism: Phocaeicola dorei HS1_L_3_B_079 (Prokaryotes > Bacteria > Bacteroidota > Phocaeicola)
Derived from the reference map by orthology, which does not show that the pathway is active here.
Class: Metabolism > Energy metabolism

Carbon fixation is an important pathway for autotrophs living in various environments. Plants and cyanobacteria fix CO2 as organic compounds using solar energy mainly by the reductive pentose phosphate cycle (also called Calvin cycle, Calvin-Benson cycle, or Calvin-Benson-Bassham cycle). There are, at least, five additional carbon fixation pathways known to exist in autotrophic bacteria and archaea, which differ in reducing compounds, energy source, and oxygen sensitivity of enzymes. (i) The reductive citric acid cycle (Arnon-Buchanan cycle) is found in microaerophiles and anaerobes, such as green sulfur bacteria. In one complete turn of this cycle, four molecules of CO2 are fixed by the enzymes that are sensitive to oxygen, resulting in the production of one molecule of oxaloacetate, which is itself an intermediate of the cycle. (ii) The reductive acetyl-CoA pathway (Wood-Ljungdahl pathway) is found in strictly anaerobic bacteria and archaea (Proteobacteria, Planctomycetes, Spirochaetes, and Euryarchaeota), some of which are methane-forming. A bifunctional enzyme, carbon monoxide dehydrogenase/acetyl-CoA synthase, catalyzes the reactions from CO2 to CO and from CO2 to a methyl group, and then to generate acetyl-CoA. (iii) The 3-hydroxypropionate bicycle is found in some green non-sulphur bacteria of the family Chloroflexaceae. In one complete turn of this bicycle, three molecules of bicarbonate are converted into one molecule of pyruvate. In addition, this bicycle provides the secondary benefit of useful intermediates for biosynthesis: acetyl-CoA, glyoxylate, and succinyl-CoA. (iv) The hydroxypropionate-hydroxybutyrate cycle is found in aerobic Crenarchaeota, Acidianus, Metallosphaera, and Sulfolobales. Some of the intermediates and the carboxylation reactions are the same as in the 3-hydroxypropionate bicycle. One complete turn of this cycle generates two molecules of acetyl-CoA, one of which is reutilized in the the cycle and the other is removed for cell material biosynthesis. (v) The dicarboxylate-hydroxybutyrate cycle was named after its intermediates: succinate (a kind of dicarboxylate) and hydroxybutyrate. This cycle has been found only in Ignicoccus hospitals, a strictly anaerobic hyperthermophilic archaea. Recent genome study suggests that this cycle may exist in Desulfurococcales (to which Ignicoccus belongs) and Thermoproteales (a taxon close to the origin of archaea). The first half of the cycle, from acetyl-CoA to succinate-CoA, corresponds to the reductive citric acid cycle and the latter half of the cycle, from succinate-CoA to two molecules of acetyl-CoA, corresponds to the hydroxypropionate-hydroxybutyrate cycle.

## Phosphate acetyltransferase-acetate kinase pathway, acetyl-CoA => acetate (module M00579, complete in this genome)
Step 1: Acetyl-CoA <=> Acetyl phosphate. Acetyl-CoA + Orthophosphate <=> CoA + Acetyl phosphate (R00230, EC 2.3.1.8). Catalysed by phosphate acetyltransferase: GV66_02810.
Step 2: Acetyl phosphate <=> Acetate. ATP + Acetate <=> ADP + Acetyl phosphate (R00315, EC 2.7.2.1). Catalysed by acetate kinase: GV66_02815.

## Reductive citrate cycle (Arnon-Buchanan cycle) (module M00173, partly present)
Step 1: Acetyl-CoA => Pyruvate. 2 Reduced ferredoxin + Acetyl-CoA + CO2 + 2 H+ <=> 2 Oxidized ferredoxin + Pyruvate + CoA (R01196, EC 1.2.7.1, 1.2.7.11). Catalysed by 2-oxoglutarate/2-oxoacid ferredoxin oxidoreductase subunit alpha: GV66_07300, GV66_12040; 2-oxoglutarate/2-oxoacid ferredoxin oxidoreductase subunit beta: GV66_07305, GV66_12030; pyruvate-ferredoxin/flavodoxin oxidoreductase: GV66_19540. Alternatively: Pyruvate + CoA + Oxidized flavodoxin <=> Acetyl-CoA + CO2 + Reduced flavodoxin (R10866, EC 1.2.8.1). Catalysed by pyruvate-ferredoxin/flavodoxin oxidoreductase: GV66_19540.
Step 2: Pyruvate => Phosphoenolpyruvate. ATP + Pyruvate + Orthophosphate <=> AMP + Phosphoenolpyruvate + Diphosphate (R00206, EC 2.7.9.1). Catalysed by pyruvate, orthophosphate dikinase: GV66_18085.
Step 3: Phosphoenolpyruvate => Oxaloacetate. Reaction R00345. No gene is listed for this step.
* Alternative to steps 2-3: Pyruvate => Oxaloacetate. ATP + Pyruvate + HCO3- <=> ADP + Orthophosphate + Oxaloacetate (R00344, EC 6.4.1.1). Catalysed by pyruvate carboxylase subunit B: GV66_10160, GV66_18035.
Step 4: Oxaloacetate => (S)-Malate. (S)-Malate + NAD+ <=> Oxaloacetate + NADH + H+ (R00342, EC 1.1.1.37). Catalysed by malate dehydrogenase: GV66_01445, GV66_02515.
Step 5: (S)-Malate <=> Fumarate. (S)-Malate <=> Fumarate + H2O (R01082, EC 4.2.1.2). Catalysed by fumarate hydratase, class I: GV66_09505.
Step 6: Fumarate <=> Succinate. Quinone + Succinate <=> Hydroquinone + Fumarate (R02164, EC 1.3.5.1). Catalysed by succinate dehydrogenase flavoprotein subunit: sdhA (GV66_05375); succinate dehydrogenase iron-sulfur subunit: GV66_05370; succinate dehydrogenase cytochrome b subunit: GV66_05380.
Step 7: Succinate => Succinyl-CoA. Reaction R00405. No gene is listed for this step.
Step 8: Succinyl-CoA => 2-Oxoglutarate. 2 Reduced ferredoxin + Succinyl-CoA + CO2 + 2 H+ <=> 2 Oxidized ferredoxin + 2-Oxoglutarate + CoA (R01197, EC 1.2.7.11, 1.2.7.3). Catalysed by 2-oxoglutarate/2-oxoacid ferredoxin oxidoreductase subunit alpha: GV66_07300, GV66_12040; 2-oxoglutarate/2-oxoacid ferredoxin oxidoreductase subunit beta: GV66_07305, GV66_12030; 2-oxoglutarate ferredoxin oxidoreductase subunit delta: GV66_12045; 2-oxoglutarate ferredoxin oxidoreductase subunit gamma: GV66_12025.
Step 9: 2-Oxoglutarate => Isocitrate. Isocitrate + NADP+ <=> 2-Oxoglutarate + CO2 + NADPH + H+ (R00267, EC 1.1.1.42). Catalysed by isocitrate dehydrogenase: GV66_10085.
Step 10: Isocitrate => cis-Aconitate. Isocitrate <=> cis-Aconitate + H2O (R01900, EC 4.2.1.3). Catalysed by aconitate hydratase A / 2-methylisocitrate dehydratase: GV66_10080.
Step 11: cis-Aconitate => Citrate. Citrate <=> cis-Aconitate + H2O (R01325, EC 4.2.1.3). Catalysed by aconitate hydratase A / 2-methylisocitrate dehydratase: GV66_10080.
Step 12: Citrate => (3S)-Citryl-CoA. Reaction R01322. No gene is listed for this step.
Step 13: (3S)-Citryl-CoA => Oxaloacetate + Acetyl-CoA. Reaction R00354. No gene is listed for this step.

## Further reactions
* Acetyl-CoA => Malonyl-CoA. ATP + Acetyl-CoA + HCO3- <=> ADP + Orthophosphate + Malonyl-CoA (R00742, EC 6.4.1.2). Catalysed by acetyl-CoA carboxylase, biotin carboxylase subunit: GV66_07790, GV66_16975.
* (S)-Methylmalonyl-CoA => (R)-Methylmalonyl-CoA. (R)-Methylmalonyl-CoA <=> (S)-Methylmalonyl-CoA (R02765, EC 5.1.99.1). Catalysed by methylmalonyl-CoA/ethylmalonyl-CoA epimerase: GV66_12995.
* (R)-Methylmalonyl-CoA <=> Succinyl-CoA (R00833, EC 5.4.99.2). Catalysed by methylmalonyl-CoA mutase: GV66_01735, GV66_01740.
* Formate + Tetrahydrofolate => 10-Formyltetrahydrofolate. Tetrahydrofolate + Formate + ATP <=> ADP + Orthophosphate + 10-Formyltetrahydrofolate (R00943, EC 6.3.4.3). Catalysed by formate--tetrahydrofolate ligase: GV66_16015.
* 10-Formyltetrahydrofolate => 5,10-Methenyltetrahydrofolate. 5,10-Methenyltetrahydrofolate + H2O <=> 10-Formyltetrahydrofolate + H+ (R01655, EC 3.5.4.9). Catalysed by methylenetetrahydrofolate dehydrogenase (NADP+) / methenyltetrahydrofolate cyclohydrolase: GV66_11245; methenyltetrahydrofolate cyclohydrolase: GV66_01890.
* 5,10-Methenyltetrahydrofolate => 5,10-Methylenetetrahydrofolate. 5,10-Methylenetetrahydrofolate + NADP+ <=> 5,10-Methenyltetrahydrofolate + NADPH (R01220, EC 1.5.1.5). Catalysed by methylenetetrahydrofolate dehydrogenase (NADP+) / methenyltetrahydrofolate cyclohydrolase: GV66_11245.
* 5,10-Methylenetetrahydrofolate => 5-Methyltetrahydrofolate. 5-Methyltetrahydrofolate + NAD+ <=> 5,10-Methylenetetrahydrofolate + NADH + H+ (R07168, EC 1.5.1.54). Catalysed by methylenetetrahydrofolate reductase (NADH): GV66_09385, GV66_16930.
* Acetate => Acetyl-CoA. ATP + Acetate + CoA <=> AMP + Diphosphate + Acetyl-CoA (R00235, EC 6.2.1.1). Catalysed by acetyl-CoA synthetase: GV66_03085.

## Modules complete in this genome
* Phosphate acetyltransferase-acetate kinase pathway, acetyl-CoA => acetate (M00579)
